Lysine degradation in Ignavibacterium album JCM 16511
Subsystem of KBase model GCF_000258405.1, a genome-scale metabolic model of Ignavibacterium album JCM 16511. It holds 4 reactions and 6 genes.
The model file names no subsystems; reactions are grouped by the subsystem or pathway that their identifiers have in BiGG, VMH, KEGG or MetaCyc, so a group may be only a fragment of its pathway.

1. 6-Amino-2-oxohexanoate cyclation (rxn02916_c0)
   2-Oxo-6-aminocaproate -> H2O + H+ + delta1-Piperideine-2-carboxylate  (cytosol)

2. L-Lysine 2,3-aminomutase (rxn00321_c0), EC 5.4.3.2
   L-Lysine <-> L-beta-Lysine  (cytosol)
   Genes: IALB_RS15370

3. Butanoyl-CoA:(acceptor) 2,3-oxidoreductase (rxn00868_c0), EC 1.3.1.44, 1.3.8.1
   NADH + H+ + Crotonyl-CoA -> NAD + Butyryl-CoA  (cytosol)
   Genes: IALB_RS09965 and IALB_RS11305 and IALB_RS00135 and IALB_RS07240

4. N6-(L-1,3-Dicarboxypropyl)-L-lysine:NAD+ oxidoreductase (rxn01662_c0), EC 1.5.1.9
   H2O + NAD + Saccharopine <-> NADH + L-Glutamate + H+ + 2-Aminoadipate 6-semialdehyde  (cytosol)
   Genes: IALB_RS00955

Genes: IALB_RS15370, IALB_RS09965, IALB_RS11305, IALB_RS00135, IALB_RS07240, IALB_RS00955